Pathway: Biosynthesis of secondary metabolites - Salinivibrio kushneri (part 1 of 3)
KEGG pathway sks01110
Organism: Salinivibrio kushneri (Prokaryotes > Bacteria > other Gammaproteobacteria > Salinivibrio)
Derived from the reference map by orthology, which does not show that the pathway is active here.
Class: Pathway map

## Heme biosynthesis, plants and bacteria, glutamate => heme (module M00121, complete in this genome)
1) L-Glutamate <=> L-Glutamyl-tRNA(Glu). tRNA(Glu) + L-Glutamate + ATP <=> L-Glutamyl-tRNA(Glu) + Diphosphate + AMP (R05578, EC 6.1.1.17). Catalysed by glutamyl-tRNA synthetase: gltX (FCN78_03855).
2) L-Glutamyl-tRNA(Glu) <=> (S)-4-Amino-5-oxopentanoate. L-Glutamyl-tRNA(Glu) + NADPH + H+ <=> (S)-4-Amino-5-oxopentanoate + tRNA(Glu) + NADP+ (R04109, EC 1.2.1.70). Catalysed by glutamyl-tRNA reductase: hemA (FCN78_03945).
3) (S)-4-Amino-5-oxopentanoate <=> 5-Aminolevulinate. 5-Aminolevulinate <=> (S)-4-Amino-5-oxopentanoate (R02272, EC 5.4.3.8). Catalysed by glutamate-1-semialdehyde 2,1-aminomutase: hemL (FCN78_02490).
4) 5-Aminolevulinate <=> Porphobilinogen. 2 5-Aminolevulinate <=> Porphobilinogen + 2 H2O (R00036, EC 4.2.1.24). Catalysed by porphobilinogen synthase: hemB (FCN78_00235).
5) Porphobilinogen <=> Hydroxymethylbilane. 4 Porphobilinogen + H2O <=> Hydroxymethylbilane + 4 Ammonia (R00084, EC 2.5.1.61). Catalysed by hydroxymethylbilane synthase: hemC (FCN78_12690).
6) Hydroxymethylbilane <=> Uroporphyrinogen III. Hydroxymethylbilane <=> Uroporphyrinogen III + H2O (R03165, EC 4.2.1.75). Catalysed by uroporphyrinogen-III synthase: FCN78_12695.
7) Uroporphyrinogen III <=> Coproporphyrinogen III. Uroporphyrinogen III <=> Coproporphyrinogen III + 4 CO2 (R03197, EC 4.1.1.37). Catalysed by uroporphyrinogen decarboxylase: hemE (FCN78_12210).
8) Coproporphyrinogen III <=> Protoporphyrinogen IX. Coproporphyrinogen III + Oxygen <=> Protoporphyrinogen IX + 2 CO2 + 2 H2O (R03220, EC 1.3.3.3). Catalysed by coproporphyrinogen III oxidase: hemF (FCN78_12840). Alternatively: Coproporphyrinogen III + 2 S-Adenosyl-L-methionine <=> Protoporphyrinogen IX + 2 CO2 + 2 L-Methionine + 2 5'-Deoxyadenosine (R06895, EC 1.3.98.3). Catalysed by oxygen-independent coproporphyrinogen III oxidase: hemN (FCN78_12560).
9) Protoporphyrinogen IX <=> Protoporphyrin. Protoporphyrinogen IX + 3 Quinone <=> Protoporphyrin + 3 Hydroquinone (R09489, EC 1.3.5.3). Catalysed by menaquinone-dependent protoporphyrinogen oxidase: hemG (FCN78_00090).
10) Protoporphyrin <=> Heme. Protoporphyrin + Fe2+ <=> Heme + 2 H+ (R00310, EC 4.98.1.1). Catalysed by protoporphyrin/coproporphyrin ferrochelatase: FCN78_04600.

## Valine/isoleucine biosynthesis, pyruvate => valine / 2-oxobutanoate => isoleucine (module M00019, complete in this genome)
1) Pyruvate <=> (S)-2-Acetolactate. (S)-2-Acetolactate + CO2 <=> 2 Pyruvate (R00226, EC 2.2.1.6). Catalysed by acetolactate synthase I/II/III large subunit: alsS (FCN78_05590), FCN78_11320, FCN78_12925; acetolactate synthase I/III small subunit: ilvN (FCN78_11315); acetolactate synthase II small subunit: ilvM (FCN78_12930).
2) (S)-2-Acetolactate <=> 3-Hydroxy-3-methyl-2-oxobutanoic acid (R05071, EC 1.1.1.86). Catalysed by ketol-acid reductoisomerase: ilvC (FCN78_12780).
3) 3-Hydroxy-3-methyl-2-oxobutanoic acid <=> (R)-2,3-Dihydroxy-3-methylbutanoate. (R)-2,3-Dihydroxy-3-methylbutanoate + NADP+ <=> 3-Hydroxy-3-methyl-2-oxobutanoic acid + NADPH + H+ (R04440, EC 1.1.1.86). Catalysed by ketol-acid reductoisomerase: ilvC.
- Alternative to steps 2-3: (S)-2-Acetolactate => (R)-2,3-Dihydroxy-3-methylbutanoate. (R)-2,3-Dihydroxy-3-methylbutanoate + NADP+ <=> (S)-2-Acetolactate + NADPH + H+ (R04439, EC 1.1.1.86). Catalysed by ketol-acid reductoisomerase: ilvC.
4) (R)-2,3-Dihydroxy-3-methylbutanoate <=> 3-Methyl-2-oxobutanoic acid. (R)-2,3-Dihydroxy-3-methylbutanoate <=> 3-Methyl-2-oxobutanoic acid + H2O (R04441, EC 4.2.1.9). Catalysed by dihydroxy-acid dehydratase: ilvD (FCN78_05450), ilvD (FCN78_12940).
5) 3-Methyl-2-oxobutanoic acid <=> L-Valine. L-Valine + 2-Oxoglutarate <=> 3-Methyl-2-oxobutanoic acid + L-Glutamate (R01214, EC 2.6.1.42). Catalysed by branched-chain amino acid aminotransferase: ilvE (FCN78_12935).
6) New starting compound: 2-Oxobutanoate <=> (S)-2-Aceto-2-hydroxybutanoate. Pyruvate + 2-Oxobutanoate <=> (S)-2-Aceto-2-hydroxybutanoate + CO2 (R08648, EC 2.2.1.6). Catalysed by acetolactate synthase I/II/III large subunit: alsS, FCN78_11320, FCN78_12925; acetolactate synthase I/III small subunit: ilvN; acetolactate synthase II small subunit: ilvM.
7) (S)-2-Aceto-2-hydroxybutanoate <=> (R)-3-Hydroxy-3-methyl-2-oxopentanoate (R05069, EC 1.1.1.86). Catalysed by ketol-acid reductoisomerase: ilvC.
8) (R)-3-Hydroxy-3-methyl-2-oxopentanoate <=> (R)-2,3-Dihydroxy-3-methylpentanoate. (R)-2,3-Dihydroxy-3-methylpentanoate + NADP+ <=> (R)-3-Hydroxy-3-methyl-2-oxopentanoate + NADPH + H+ (R05068, EC 1.1.1.86). Catalysed by ketol-acid reductoisomerase: ilvC.
9) (R)-2,3-Dihydroxy-3-methylpentanoate <=> (S)-3-Methyl-2-oxopentanoic acid. (R)-2,3-Dihydroxy-3-methylpentanoate <=> (S)-3-Methyl-2-oxopentanoic acid + H2O (R05070, EC 4.2.1.9). Catalysed by dihydroxy-acid dehydratase: ilvD.
10) (S)-3-Methyl-2-oxopentanoic acid <=> L-Isoleucine. L-Isoleucine + 2-Oxoglutarate <=> (S)-3-Methyl-2-oxopentanoic acid + L-Glutamate (R02199, EC 2.6.1.42). Catalysed by branched-chain amino acid aminotransferase: ilvE.

## Histidine biosynthesis, PRPP => histidine (module M00026, complete in this genome)
1) 5-Phospho-alpha-D-ribose 1-diphosphate <=> 1-(5-Phospho-D-ribosyl)-ATP. 1-(5-Phospho-D-ribosyl)-ATP + Diphosphate <=> ATP + 5-Phospho-alpha-D-ribose 1-diphosphate (R01071, EC 2.4.2.17). Catalysed by ATP phosphoribosyltransferase: hisG (FCN78_08935).
2) 1-(5-Phospho-D-ribosyl)-ATP <=> Phosphoribosyl-AMP. 1-(5-Phospho-D-ribosyl)-ATP + H2O <=> Phosphoribosyl-AMP + Diphosphate (R04035, EC 3.6.1.31). Catalysed by phosphoribosyl-AMP cyclohydrolase / phosphoribosyl-ATP pyrophosphohydrolase: FCN78_08970.
3) Phosphoribosyl-AMP <=> 5-(5-Phospho-D-ribosylaminoformimino)-1-(5-phosphoribosyl)-imidazole-4-carboxamide. Phosphoribosyl-AMP + H2O <=> 5-(5-Phospho-D-ribosylaminoformimino)-1-(5-phosphoribosyl)-imidazole-4-carboxamide (R04037, EC 3.5.4.19). Catalysed by phosphoribosyl-AMP cyclohydrolase / phosphoribosyl-ATP pyrophosphohydrolase: FCN78_08970.
4) 5-(5-Phospho-D-ribosylaminoformimino)-1-(5-phosphoribosyl)-imidazole-4-carboxamide <=> N-(5'-Phospho-D-1'-ribulosylformimino)-5-amino-1-(5''-phospho-D-ribosyl)-4-imidazolecarboxamide (R04640, EC 5.3.1.16). Catalysed by phosphoribosylformimino-5-aminoimidazole carboxamide ribotide isomerase: hisA (FCN78_08960).
5) N-(5'-Phospho-D-1'-ribulosylformimino)-5-amino-1-(5''-phospho-D-ribosyl)-4-imidazolecarboxamide <=> D-erythro-1-(Imidazol-4-yl)glycerol 3-phosphate. N-(5'-Phospho-D-1'-ribulosylformimino)-5-amino-1-(5''-phospho-D-ribosyl)-4-imidazolecarboxamide + L-Glutamine <=> D-erythro-1-(Imidazol-4-yl)glycerol 3-phosphate + 1-(5'-Phosphoribosyl)-5-amino-4-imidazolecarboxamide + L-Glutamate (R04558, EC 4.3.2.10). Catalysed by imidazole glycerol-phosphate synthase subunit HisF: hisF (FCN78_08965); imidazole glycerol-phosphate synthase subunit HisH: hisH (FCN78_08955).
6) D-erythro-1-(Imidazol-4-yl)glycerol 3-phosphate <=> 3-(Imidazol-4-yl)-2-oxopropyl phosphate. D-erythro-1-(Imidazol-4-yl)glycerol 3-phosphate <=> 3-(Imidazol-4-yl)-2-oxopropyl phosphate + H2O (R03457, EC 4.2.1.19). Catalysed by imidazoleglycerol-phosphate dehydratase / histidinol-phosphatase: hisB (FCN78_08950).
7) 3-(Imidazol-4-yl)-2-oxopropyl phosphate <=> L-Histidinol phosphate. L-Histidinol phosphate + 2-Oxoglutarate <=> 3-(Imidazol-4-yl)-2-oxopropyl phosphate + L-Glutamate (R03243, EC 2.6.1.9). Catalysed by histidinol-phosphate aminotransferase: FCN78_08945.
8) L-Histidinol phosphate <=> L-Histidinol. L-Histidinol phosphate + H2O <=> L-Histidinol + Orthophosphate (R03013, EC 3.1.3.15). Catalysed by imidazoleglycerol-phosphate dehydratase / histidinol-phosphatase: hisB.
9) L-Histidinol <=> L-Histidinal. L-Histidinol + NAD+ <=> L-Histidinal + NADH + H+ (R03012, EC 1.1.1.23). Catalysed by histidinol dehydrogenase: hisD (FCN78_08940).
10) L-Histidinal <=> L-Histidine. L-Histidinal + H2O + NAD+ <=> L-Histidine + NADH + H+ (R01163, EC 1.1.1.23). Catalysed by histidinol dehydrogenase: hisD.

## Riboflavin biosynthesis, plants and bacteria, GTP => riboflavin/FMN/FAD (module M00125, complete in this genome)
1) GTP <=> 2,5-Diamino-6-(5-phospho-D-ribosylamino)pyrimidin-4(3H)-one. GTP + 4 H2O <=> Formate + 2,5-Diamino-6-(5-phospho-D-ribosylamino)pyrimidin-4(3H)-one + 2 Orthophosphate (R00425, EC 3.5.4.25). Catalysed by GTP cyclohydrolase II: FCN78_06305; 3,4-dihydroxy 2-butanone 4-phosphate synthase / GTP cyclohydrolase II: FCN78_09970.
2) 2,5-Diamino-6-(5-phospho-D-ribosylamino)pyrimidin-4(3H)-one <=> 5-Amino-6-(5'-phosphoribosylamino)uracil. 2,5-Diamino-6-(5-phospho-D-ribosylamino)pyrimidin-4(3H)-one + H2O <=> 5-Amino-6-(5'-phosphoribosylamino)uracil + Ammonia (R03459, EC 3.5.4.26). Catalysed by diaminohydroxyphosphoribosylaminopyrimidine deaminase / 5-amino-6-(5-phosphoribosylamino)uracil reductase: ribD (FCN78_09980).
3) 5-Amino-6-(5'-phosphoribosylamino)uracil <=> 5-Amino-6-(5'-phospho-D-ribitylamino)uracil. 5-Amino-6-(5'-phospho-D-ribitylamino)uracil + NADP+ <=> 5-Amino-6-(5'-phosphoribosylamino)uracil + NADPH + H+ (R03458, EC 1.1.1.193). Catalysed by diaminohydroxyphosphoribosylaminopyrimidine deaminase / 5-amino-6-(5-phosphoribosylamino)uracil reductase: ribD.
4) 5-Amino-6-(5'-phospho-D-ribitylamino)uracil <=> 5-Amino-6-(1-D-ribitylamino)uracil. 5-Amino-6-(5'-phospho-D-ribitylamino)uracil + H2O <=> 5-Amino-6-(1-D-ribitylamino)uracil + Orthophosphate (R07280, EC 3.1.3.104). Catalysed by FMN hydrolase / 5-amino-6-(5-phospho-D-ribitylamino)uracil phosphatase: FCN78_12655.
5) New starting compound: D-Ribulose 5-phosphate <=> L-3,4-Dihydroxybutan-2-one 4-phosphate. D-Ribulose 5-phosphate <=> L-3,4-Dihydroxybutan-2-one 4-phosphate + Formate (R07281, EC 4.1.99.12). Catalysed by 3,4-dihydroxy 2-butanone 4-phosphate synthase / GTP cyclohydrolase II: FCN78_09970.
6) 5-Amino-6-(1-D-ribitylamino)uracil + L-3,4-Dihydroxybutan-2-one 4-phosphate <=> 6,7-Dimethyl-8-(D-ribityl)lumazine. 5-Amino-6-(1-D-ribitylamino)uracil + L-3,4-Dihydroxybutan-2-one 4-phosphate <=> 6,7-Dimethyl-8-(D-ribityl)lumazine + 2 H2O + Orthophosphate (R04457, EC 2.5.1.78). Catalysed by 6,7-dimethyl-8-ribityllumazine synthase: ribE (FCN78_09965).
7) 6,7-Dimethyl-8-(D-ribityl)lumazine <=> Riboflavin. 2 6,7-Dimethyl-8-(D-ribityl)lumazine <=> Riboflavin + 5-Amino-6-(1-D-ribitylamino)uracil (R00066, EC 2.5.1.9). Catalysed by riboflavin synthase: FCN78_09975, FCN78_14435.
8) Riboflavin <=> FMN. ATP + Riboflavin <=> ADP + FMN (R00549, EC 2.7.1.26). Catalysed by riboflavin kinase / FMN adenylyltransferase: ribF (FCN78_10805).
9) FMN <=> FAD. ATP + FMN <=> Diphosphate + FAD (R00161, EC 2.7.7.2). Catalysed by riboflavin kinase / FMN adenylyltransferase: ribF.

## Menaquinone biosynthesis, chorismate (+ polyprenyl-PP) => menaquinol (module M00116, complete in this genome)
1) Chorismate <=> Isochorismate (R01717, EC 5.4.4.2). Catalysed by menaquinone-specific isochorismate synthase: FCN78_09390.
2) Isochorismate <=> 2-Succinyl-5-enolpyruvyl-6-hydroxy-3-cyclohexene-1-carboxylate. Isochorismate + 2-Oxoglutarate <=> 2-Succinyl-5-enolpyruvyl-6-hydroxy-3-cyclohexene-1-carboxylate + CO2 (R08165, EC 2.2.1.9). Catalysed by 2-succinyl-5-enolpyruvyl-6-hydroxy-3-cyclohexene-1-carboxylate synthase: FCN78_09380.
3) 2-Succinyl-5-enolpyruvyl-6-hydroxy-3-cyclohexene-1-carboxylate <=> (1R,6R)-6-Hydroxy-2-succinylcyclohexa-2,4-diene-1-carboxylate. 2-Succinyl-5-enolpyruvyl-6-hydroxy-3-cyclohexene-1-carboxylate <=> (1R,6R)-6-Hydroxy-2-succinylcyclohexa-2,4-diene-1-carboxylate + Pyruvate (R08166, EC 4.2.99.20). Catalysed by 2-succinyl-6-hydroxy-2,4-cyclohexadiene-1-carboxylate synthase: menH (FCN78_09375).
4) (1R,6R)-6-Hydroxy-2-succinylcyclohexa-2,4-diene-1-carboxylate <=> 2-Succinylbenzoate. 2-Succinylbenzoate + H2O <=> (1R,6R)-6-Hydroxy-2-succinylcyclohexa-2,4-diene-1-carboxylate (R04031, EC 4.2.1.113). Catalysed by o-succinylbenzoate synthase: menC (FCN78_09365).
5) 2-Succinylbenzoate <=> 2-Succinylbenzoyl-CoA. ATP + 2-Succinylbenzoate + CoA <=> AMP + Diphosphate + 2-Succinylbenzoyl-CoA (R04030, EC 6.2.1.26). Catalysed by o-succinylbenzoate---CoA ligase: FCN78_09360.
6) 2-Succinylbenzoyl-CoA <=> 1,4-Dihydroxy-2-naphthoyl-CoA. 2-Succinylbenzoyl-CoA <=> 1,4-Dihydroxy-2-naphthoyl-CoA + H2O (R07263, EC 4.1.3.36). Catalysed by naphthoate synthase: menB (FCN78_09370).
7) 1,4-Dihydroxy-2-naphthoyl-CoA <=> 1,4-Dihydroxy-2-naphthoate. 1,4-Dihydroxy-2-naphthoyl-CoA + H2O <=> 1,4-Dihydroxy-2-naphthoate + CoA (R07262, EC 3.1.2.28). Catalysed by 1,4-dihydroxy-2-naphthoyl-CoA hydrolase: FCN78_13245.
8) 1,4-Dihydroxy-2-naphthoate + all-trans-Polyprenyl diphosphate <=> Demethylmenaquinol. all-trans-Polyprenyl diphosphate + 1,4-Dihydroxy-2-naphthoate <=> Demethylmenaquinol + Diphosphate + CO2 (R10757, EC 2.5.1.74). Catalysed by 1,4-dihydroxy-2-naphthoate polyprenyltransferase: FCN78_01100.
9) Demethylmenaquinol <=> Menaquinol. Demethylmenaquinol + S-Adenosyl-L-methionine <=> Menaquinol + S-Adenosyl-L-homocysteine (R09736, EC 2.1.1.163). Catalysed by demethylmenaquinone methyltransferase / 2-methoxy-6-polyprenyl-1,4-benzoquinol methylase: ubiE (FCN78_00200).

## Ubiquinone biosynthesis, prokaryotes, chorismate (+ polyprenyl-PP) => ubiquinol (module M00117, complete in this genome)
1) Chorismate <=> 4-Hydroxybenzoate. 4-Hydroxybenzoate + Pyruvate <=> Chorismate (R01302, EC 4.1.3.40). Catalysed by chorismate lyase: FCN78_00455.
2) 4-Hydroxybenzoate + all-trans-Polyprenyl diphosphate <=> 4-Hydroxy-3-polyprenylbenzoate. all-trans-Polyprenyl diphosphate + 4-Hydroxybenzoate <=> 4-Hydroxy-3-polyprenylbenzoate + Diphosphate (R05000, EC 2.5.1.39). Catalysed by 4-hydroxybenzoate polyprenyltransferase: FCN78_00460.
3) 4-Hydroxy-3-polyprenylbenzoate <=> 2-Polyprenylphenol. 2-Polyprenylphenol + CO2 <=> 4-Hydroxy-3-polyprenylbenzoate (R04985, EC 4.1.1.98). Catalysed by 4-hydroxy-3-polyprenylbenzoate decarboxylase: ubiD (FCN78_00300); flavin prenyltransferase: FCN78_11495.
4) 2-Polyprenylphenol <=> 2-Polyprenyl-6-hydroxyphenol. 2-Polyprenylphenol + NADPH + H+ + Oxygen <=> 2-Polyprenyl-6-hydroxyphenol + NADP+ + H2O (R08768, EC 1.14.13.240). Catalysed by 2-polyprenylphenol 6-hydroxylase: FCN78_02650.
5) 2-Polyprenyl-6-hydroxyphenol <=> 2-Polyprenyl-6-methoxyphenol. 2-Polyprenyl-6-hydroxyphenol + S-Adenosyl-L-methionine <=> 2-Polyprenyl-6-methoxyphenol + S-Adenosyl-L-homocysteine (R08769, EC 2.1.1.222). Catalysed by 2-polyprenyl-6-hydroxyphenyl methylase / 3-demethylubiquinone-9 3-methyltransferase: ubiG (FCN78_05040).
6) 2-Polyprenyl-6-methoxyphenol <=> 2-Methoxy-6-all-trans-polyprenyl-1,4-benzoquinol. 2-Polyprenyl-6-methoxyphenol + Oxygen <=> 2-Methoxy-6-all-trans-polyprenyl-1,4-benzoquinol + H2O (R12658, EC 1.14.13.-). Catalysed by 2-octaprenyl-6-methoxyphenol hydroxylase: ubiH (FCN78_02645).
7) 2-Methoxy-6-all-trans-polyprenyl-1,4-benzoquinol <=> 5-Methoxy-2-methyl-3-(all-trans-polyprenyl)benzene-1,4-diol. S-Adenosyl-L-methionine + 2-Methoxy-6-all-trans-polyprenyl-1,4-benzoquinol <=> S-Adenosyl-L-homocysteine + 5-Methoxy-2-methyl-3-(all-trans-polyprenyl)benzene-1,4-diol (R09737, EC 2.1.1.201). Catalysed by demethylmenaquinone methyltransferase / 2-methoxy-6-polyprenyl-1,4-benzoquinol methylase: ubiE.
8) 5-Methoxy-2-methyl-3-(all-trans-polyprenyl)benzene-1,4-diol <=> 3-Demethylubiquinol. 5-Methoxy-2-methyl-3-(all-trans-polyprenyl)benzene-1,4-diol + Reduced acceptor + Oxygen <=> 3-Demethylubiquinol + Acceptor + H2O (R12067, EC 1.14.99.60). Catalysed by 3-demethoxyubiquinol 3-hydroxylase: FCN78_03900.
9) 3-Demethylubiquinol <=> Ubiquinol. S-Adenosyl-L-methionine + 3-Demethylubiquinol <=> S-Adenosyl-L-homocysteine + Ubiquinol (R12657, EC 2.1.1.64). Catalysed by 2-polyprenyl-6-hydroxyphenyl methylase / 3-demethylubiquinone-9 3-methyltransferase: ubiG.

## C5 isoprenoid biosynthesis, non-mevalonate pathway (module M00096, complete in this genome)
1) D-Glyceraldehyde 3-phosphate + Pyruvate <=> 1-Deoxy-D-xylulose 5-phosphate. Pyruvate + D-Glyceraldehyde 3-phosphate <=> 1-Deoxy-D-xylulose 5-phosphate + CO2 (R05636, EC 2.2.1.7). Catalysed by 1-deoxy-D-xylulose-5-phosphate synthase: FCN78_03510.
2) 1-Deoxy-D-xylulose 5-phosphate <=> 2-C-Methyl-D-erythritol 4-phosphate. 2-C-Methyl-D-erythritol 4-phosphate + NADP+ <=> 1-Deoxy-D-xylulose 5-phosphate + NADPH + H+ (R05688, EC 1.1.1.267). Catalysed by 1-deoxy-D-xylulose-5-phosphate reductoisomerase: ispC (FCN78_03280).
3) 2-C-Methyl-D-erythritol 4-phosphate <=> 4-(Cytidine 5'-diphospho)-2-C-methyl-D-erythritol. 2-C-Methyl-D-erythritol 4-phosphate + CTP <=> 4-(Cytidine 5'-diphospho)-2-C-methyl-D-erythritol + Diphosphate (R05633, EC 2.7.7.60). Catalysed by 2-C-methyl-D-erythritol 4-phosphate cytidylyltransferase: ispD (FCN78_02795).
4) 4-(Cytidine 5'-diphospho)-2-C-methyl-D-erythritol <=> 2-Phospho-4-(cytidine 5'-diphospho)-2-C-methyl-D-erythritol. 4-(Cytidine 5'-diphospho)-2-C-methyl-D-erythritol + ATP <=> 2-Phospho-4-(cytidine 5'-diphospho)-2-C-methyl-D-erythritol + ADP (R05634, EC 2.7.1.148). Catalysed by 4-diphosphocytidyl-2-C-methyl-D-erythritol kinase: ispE (FCN78_03935).
5) 2-Phospho-4-(cytidine 5'-diphospho)-2-C-methyl-D-erythritol <=> 2-C-Methyl-D-erythritol 2,4-cyclodiphosphate. 2-Phospho-4-(cytidine 5'-diphospho)-2-C-methyl-D-erythritol <=> 2-C-Methyl-D-erythritol 2,4-cyclodiphosphate + CMP (R05637, EC 4.6.1.12). Catalysed by 2-C-methyl-D-erythritol 2,4-cyclodiphosphate synthase: ispF (FCN78_02800).
6) 2-C-Methyl-D-erythritol 2,4-cyclodiphosphate <=> 1-Hydroxy-2-methyl-2-butenyl 4-diphosphate. 2-C-Methyl-D-erythritol 2,4-cyclodiphosphate + 2 Reduced ferredoxin <=> 1-Hydroxy-2-methyl-2-butenyl 4-diphosphate + H2O + 2 Oxidized ferredoxin (R08689, EC 1.17.7.1). Catalysed by (E)-4-hydroxy-3-methylbut-2-enyl-diphosphate synthase: ispG (FCN78_10085). Alternatively: 1-Hydroxy-2-methyl-2-butenyl 4-diphosphate + H2O + Oxidized flavodoxin <=> 2-C-Methyl-D-erythritol 2,4-cyclodiphosphate + Reduced flavodoxin (R10859, EC 1.17.7.3). Catalysed by (E)-4-hydroxy-3-methylbut-2-enyl-diphosphate synthase: ispG.
7) 1-Hydroxy-2-methyl-2-butenyl 4-diphosphate <=> Isopentenyl diphosphate. 1-Hydroxy-2-methyl-2-butenyl 4-diphosphate + 2 Reduced ferredoxin + 2 H+ <=> Isopentenyl diphosphate + 2 Oxidized ferredoxin + H2O (R05884, EC 1.17.7.4). Catalysed by 4-hydroxy-3-methylbut-2-en-1-yl diphosphate reductase: ispH (FCN78_10785).
8) Isopentenyl diphosphate <=> Dimethylallyl diphosphate (R01123, EC 5.3.3.2). Catalysed by isopentenyl-diphosphate Delta-isomerase: FCN78_11175.

## Siroheme biosynthesis, glutamyl-tRNA => siroheme (module M00846, complete in this genome)
1) L-Glutamyl-tRNA(Glu) <=> (S)-4-Amino-5-oxopentanoate. Reaction R04109 (hemA), as in step 2 of module M00121.
2) (S)-4-Amino-5-oxopentanoate <=> 5-Aminolevulinate. Reaction R02272 (hemL), as in step 3 of module M00121.
3) 5-Aminolevulinate <=> Porphobilinogen. Reaction R00036 (hemB), as in step 4 of module M00121.
4) Porphobilinogen <=> Hydroxymethylbilane. Reaction R00084 (hemC), as in step 5 of module M00121.
5) Hydroxymethylbilane <=> Uroporphyrinogen III. Reaction R03165 (FCN78_12695), as in step 6 of module M00121.
6) Uroporphyrinogen III <=> Precorrin 2. 2 S-Adenosyl-L-methionine + Uroporphyrinogen III <=> 2 S-Adenosyl-L-homocysteine + Precorrin 2 (R03194, EC 2.1.1.107). Catalysed by uroporphyrin-III C-methyltransferase / precorrin-2 dehydrogenase / sirohydrochlorin ferrochelatase: cobA (FCN78_11590); uroporphyrin-III C-methyltransferase: FCN78_12700.
7) Precorrin 2 <=> Sirohydrochlorin. Precorrin 2 + NAD+ <=> Sirohydrochlorin + NADH + H+ (R03947, EC 1.3.1.76). Catalysed by uroporphyrin-III C-methyltransferase / precorrin-2 dehydrogenase / sirohydrochlorin ferrochelatase: cobA.
8) Sirohydrochlorin <=> Siroheme. Siroheme + 2 H+ <=> Fe2+ + Sirohydrochlorin (R02864, EC 4.99.1.4). Catalysed by uroporphyrin-III C-methyltransferase / precorrin-2 dehydrogenase / sirohydrochlorin ferrochelatase: cobA.

## Ubiquinone biosynthesis, O2-independent, prokaryotes, chorismate (+ polyprenyl-PP) => ubiquinol (module M00989, complete in this genome)
1) Chorismate <=> 4-Hydroxybenzoate. Reaction R01302 (FCN78_00455), as in step 1 of module M00117.
2) 4-Hydroxybenzoate + all-trans-Polyprenyl diphosphate <=> 4-Hydroxy-3-polyprenylbenzoate. Reaction R05000 (FCN78_00460), as in step 2 of module M00117.
3) 4-Hydroxy-3-polyprenylbenzoate <=> 2-Polyprenylphenol. Reaction R04985 (ubiD, FCN78_11495), as in step 3 of module M00117.
4) 2-Polyprenylphenol <=> 2-Polyprenyl-6-hydroxyphenol. 2-Polyprenylphenol + Prephenate + Acceptor <=> 2-Polyprenyl-6-hydroxyphenol + Phenylpyruvate + CO2 + Reduced acceptor (R13439, EC 1.97.1.15). Catalysed by 2-(all-trans-polyprenyl)phenol 6-hydroxylase (prephenate) UbiU: FCN78_05540; 2-(all-trans-polyprenyl)phenol 6-hydroxylase (prephenate) UbiV: FCN78_05545.
5) 2-Polyprenyl-6-hydroxyphenol <=> 2-Polyprenyl-6-methoxyphenol. Reaction R08769 (ubiG), as in step 5 of module M00117.
6) 2-Polyprenyl-6-methoxyphenol <=> 2-Methoxy-6-all-trans-polyprenyl-1,4-benzoquinol. 2-Polyprenyl-6-methoxyphenol + Prephenate + Acceptor <=> 2-Methoxy-6-all-trans-polyprenyl-1,4-benzoquinol + Phenylpyruvate + CO2 + Reduced acceptor (R13440, EC 1.97.1.15). Catalysed by 2-(all-trans-polyprenyl)phenol 6-hydroxylase (prephenate) UbiU: FCN78_05540; 2-(all-trans-polyprenyl)phenol 6-hydroxylase (prephenate) UbiV: FCN78_05545.
7) 2-Methoxy-6-all-trans-polyprenyl-1,4-benzoquinol <=> 5-Methoxy-2-methyl-3-(all-trans-polyprenyl)benzene-1,4-diol. Reaction R09737 (ubiE), as in step 7 of module M00117.
8) 5-Methoxy-2-methyl-3-(all-trans-polyprenyl)benzene-1,4-diol <=> 3-Demethylubiquinol. 5-Methoxy-2-methyl-3-(all-trans-polyprenyl)benzene-1,4-diol + Prephenate + Acceptor <=> 3-Demethylubiquinol + Phenylpyruvate + CO2 + Reduced acceptor (R13441, EC 1.97.1.15). Catalysed by 2-(all-trans-polyprenyl)phenol 6-hydroxylase (prephenate) UbiU: FCN78_05540; 2-(all-trans-polyprenyl)phenol 6-hydroxylase (prephenate) UbiV: FCN78_05545.
9) 3-Demethylubiquinol <=> Ubiquinol. Reaction R12657 (ubiG), as in step 9 of module M00117.

## Shikimate pathway, phosphoenolpyruvate + erythrose-4P => chorismate (module M00022, complete in this genome)
1) Phosphoenolpyruvate + D-Erythrose 4-phosphate <=> 2-Dehydro-3-deoxy-D-arabino-heptonate 7-phosphate. Phosphoenolpyruvate + D-Erythrose 4-phosphate + H2O <=> 2-Dehydro-3-deoxy-D-arabino-heptonate 7-phosphate + Orthophosphate (R01826, EC 2.5.1.54). Catalysed by 3-deoxy-7-phosphoheptulonate synthase: FCN78_03000, FCN78_06795, aroG (FCN78_13570); 3-deoxy-7-phosphoheptulonate synthase: aroF (FCN78_05385).
2) 2-Dehydro-3-deoxy-D-arabino-heptonate 7-phosphate <=> 3-Dehydroquinate. 2-Dehydro-3-deoxy-D-arabino-heptonate 7-phosphate <=> 3-Dehydroquinate + Orthophosphate (R03083, EC 4.2.3.4). Catalysed by 3-dehydroquinate synthase: aroB (FCN78_01255).
3) 3-Dehydroquinate <=> 3-Dehydroshikimate. 3-Dehydroquinate <=> 3-Dehydroshikimate + H2O (R03084, EC 4.2.1.10). Catalysed by 3-dehydroquinate dehydratase II: aroQ (FCN78_12130).
4) 3-Dehydroshikimate <=> Shikimate. Shikimate + NADP+ <=> 3-Dehydroshikimate + NADPH + H+ (R02413, EC 1.1.1.25). Catalysed by shikimate dehydrogenase: aroE (FCN78_12835).
5) Shikimate <=> Shikimate 3-phosphate. ATP + Shikimate <=> ADP + Shikimate 3-phosphate (R02412, EC 2.7.1.71). Catalysed by shikimate kinase: aroK (FCN78_01250).
6) Shikimate 3-phosphate <=> 5-O-(1-Carboxyvinyl)-3-phosphoshikimate. Phosphoenolpyruvate + Shikimate 3-phosphate <=> Orthophosphate + 5-O-(1-Carboxyvinyl)-3-phosphoshikimate (R03460, EC 2.5.1.19). Catalysed by 3-phosphoshikimate 1-carboxyvinyltransferase: aroA (FCN78_05055).
7) 5-O-(1-Carboxyvinyl)-3-phosphoshikimate <=> Chorismate. 5-O-(1-Carboxyvinyl)-3-phosphoshikimate <=> Chorismate + Orthophosphate (R01714, EC 4.2.3.5). Catalysed by chorismate synthase: aroC (FCN78_09550).

## Glyoxylate cycle (module M00012, complete in this genome)
1) Acetyl-CoA + Oxaloacetate <=> Citrate. Citrate + CoA <=> Acetyl-CoA + H2O + Oxaloacetate (R00351, EC 2.3.3.1, 2.3.3.5). Catalysed by citrate synthase: FCN78_04695; 2-methylcitrate synthase: prpC (FCN78_05720).
2) Citrate <=> cis-Aconitate. Citrate <=> cis-Aconitate + H2O (R01325, EC 4.2.1.3). Catalysed by aconitate hydratase: acnA (FCN78_15130); aconitate hydratase 2 / 2-methylisocitrate dehydratase: acnB (FCN78_02250).
3) cis-Aconitate <=> Isocitrate. Isocitrate <=> cis-Aconitate + H2O (R01900, EC 4.2.1.3). Catalysed by aconitate hydratase: acnA; aconitate hydratase 2 / 2-methylisocitrate dehydratase: acnB.
4) Isocitrate <=> Glyoxylate. Isocitrate <=> Succinate + Glyoxylate (R00479, EC 4.1.3.1). Catalysed by isocitrate/methylisocitrate lyase: aceA (FCN78_10195).
5) Acetyl-CoA + Glyoxylate <=> (S)-Malate. (S)-Malate + CoA <=> Acetyl-CoA + H2O + Glyoxylate (R00472, EC 2.3.3.9). Catalysed by malate synthase: FCN78_10200.
6) (S)-Malate <=> Oxaloacetate. (S)-Malate + NAD+ <=> Oxaloacetate + NADH + H+ (R00342, EC 1.1.1.37). Catalysed by malate dehydrogenase: mdh (FCN78_11475).

## Threonine biosynthesis, aspartate => homoserine => threonine (module M00018, complete in this genome)
1) L-Aspartate <=> 4-Phospho-L-aspartate. ATP + L-Aspartate <=> ADP + 4-Phospho-L-aspartate (R00480, EC 2.7.2.4). Catalysed by aspartate kinase: lysC (FCN78_01635), FCN78_15320; bifunctional aspartokinase / homoserine dehydrogenase 1: thrA (FCN78_02575); bifunctional aspartokinase / homoserine dehydrogenase 2: FCN78_01150.
2) 4-Phospho-L-aspartate <=> L-Aspartate 4-semialdehyde. L-Aspartate 4-semialdehyde + Orthophosphate + NADP+ <=> 4-Phospho-L-aspartate + NADPH + H+ (R02291, EC 1.2.1.11). Catalysed by aspartate-semialdehyde dehydrogenase: asd (FCN78_09170), FCN78_09520.
